B_producta (DriesClose/Validation-PaRMMoSaHN): L-histidine degradation VI
Organism: an organism or community that the file does not name
3 reactions and 10 genes.

1. L-histidine ammonia-lyase (urocanate-forming), EC 4.3.1.3
   L-Histidine → NH3 + Urocanate  (cytosol)
   Genes: OCPOBL_01410 or OCPOBL_11420 or OCPOBL_11455 or OCPOBL_11550 or OCPOBL_14640 or OCPOBL_25810
   KEGG R01168; MetaNetX MNXR100639

2. 4,5-Dihydro-4-oxo-5-imidazolepropanoate hydro-lyase, EC 4.2.1.49
   H2O + Urocanate → H+ + 4-Imidazolone-5-propanoate  (cytosol)
   Genes: OCPOBL_01395 or OCPOBL_11375 or OCPOBL_11525
   KEGG R02914; MetaNetX MNXR105150

3. 4-imidazolone-5-propanoate amidohydrolase, EC 3.5.2.7
   H2O + H+ + 4-Imidazolone-5-propanoate → N-Formimino-L-glutamate  (cytosol)
   Genes: OCPOBL_11370
   KEGG R02288; MetaNetX MNXR100896